One subsystem of OptFlux repository model iJR904, a genome-scale metabolic model of Escherichia coli str. K-12 substr. MG1655: 25 reactions and 27 genes.

1. Fatty acid oxidation (tetradecanoate)
   ATP + 7 CoA + 6 FAD + 6 H2O + 6 NAD+ + tetradecanoate (n-C14:0) -> 7 Acetyl-CoA + AMP + 6 FADH2 + 6 H+ + 6 NADH + Diphosphate  (cytosol)
   Genes: (fadD [b1805]) and (fadA [b3845]) and (fadE [b0221]) and (fadB [b3846])

2. acetyl-CoA C-acetyltransferase, EC 2.3.1.9
   2 Acetyl-CoA <-> Acetoacetyl-CoA + CoA  (cytosol)
   Genes: atoB [b2224]

3. acetyl-CoA carboxylase, reversible reaction, EC 6.4.1.2
   Acetyl-CoA + ATP + Bicarbonate <-> ADP + H+ + Malonyl-CoA + Phosphate  (cytosol)
   Genes: accA [b0185] and accB [b3255] and accC [b3256] and accD [b2316]

4. Malonyl-CoA-ACP transacylase, EC 2.3.1.39
   acyl carrier protein + Malonyl-CoA <-> CoA + Malonyl-[acyl-carrier protein]  (cytosol)
   Genes: fabD [b1092]

5. Fatty acid biosynthesis (n-C12:0)
   Acetoacetyl-ACP + 14 H+ + 4 Malonyl-[acyl-carrier protein] + 10 NADPH -> 4 acyl carrier protein + 4 CO2 + Dodecanoyl-ACP (n-C12:0ACP) + 5 H2O + 10 NADP+  (cytosol)
   Genes: (fabZ [b0180]) and (fabF [b1095]) and (fabG [b1093]) and (fabI [b1288]) or (fabB [b2323]) and (fabZ [b0180]) and (fabG [b1093]) and (fabI [b1288]) or (fabB [b2323]) and (fabA [b0954]) and (fabG [b1093]) and (fabI [b1288]) or (fabA [b0954]) and (fabF [b1095]) and (fabG [b1093]) and (fabI [b1288])

6. Acetyl-CoA ACP transacylase, EC 2.3.1.38
   acyl carrier protein + Acetyl-CoA <-> Acetyl-ACP + CoA  (cytosol)
   Genes: fabH [b1091]

7. beta-ketoacyl-ACP synthase, EC 2.3.1.41
   Acetyl-ACP + H+ + Malonyl-[acyl-carrier protein] -> acyl carrier protein + Acetoacetyl-ACP + CO2  (cytosol)
   Genes: (fabF [b1095]) or (fabB [b2323])

8. Fatty acid biosynthesis (n-C14:0)
   Acetoacetyl-ACP + 17 H+ + 5 Malonyl-[acyl-carrier protein] + 12 NADPH -> 5 acyl carrier protein + 5 CO2 + 6 H2O + Myristoyl-ACP (n-C14:0ACP) + 12 NADP+  (cytosol)
   Genes: (fabZ [b0180]) and (fabB [b2323]) and (fabG [b1093]) and (fabI [b1288]) or (fabB [b2323]) and (fabA [b0954]) and (fabG [b1093]) and (fabI [b1288]) or (fabA [b0954]) and (fabF [b1095]) and (fabG [b1093]) and (fabI [b1288]) or (fabZ [b0180]) and (fabF [b1095]) and (fabI [b1288]) and (fabG [b1093])

9. Phosphatidic acid synthase (Ecoli)
   Glycerol 3-phosphate + 0.14 cis-hexadec-9-enoyl-[acyl-carrier protein] (n-C16:1) + 0.04 Myristoyl-ACP (n-C14:0ACP) + cis-octadec-11-enoyl-[acyl-carrier protein] (n-C18:1) + 0.72 Palmitoyl-ACP (n-C16:0ACP) + 0.1 cis-tetradec-7-enoyl-[acyl-carrier protein] (n-C14:1) -> 2 acyl carrier protein + 0.02 phosphatidate (E.coli)  (cytosol)
   Genes: (plsC [b3018]) and (plsB [b4041])

10. CDP-Diacylglycerol synthetase (Ecoli), EC 2.7.7.41
   CTP + H+ + 0.02 phosphatidate (E.coli) <-> 0.02 CDPdiacylglycerol (E coli) + Diphosphate  (cytosol)
   Genes: cdsA [b0175]

11. CDP-Diacylglycerol pyrophostatase (Ecoli), EC 3.6.1.26
   0.02 CDPdiacylglycerol (E coli) + H2O -> CMP + 2 H+ + 0.02 phosphatidate (E.coli)  (cytosol)
   Genes: cdh [b3918]

12. Phosphatidylglycerol synthase (Ecoli), EC 2.7.8.5
   0.02 CDPdiacylglycerol (E coli) + Glycerol 3-phosphate <-> CMP + H+ + 0.02 Phosphatidylglycerophosphate (Ecoli)  (cytosol)
   Genes: pgsA [b1912]

13. Phosphatidylglycerol phosphate phosphatase (Ecoli), EC 3.1.3.27
   H2O + 0.02 Phosphatidylglycerophosphate (Ecoli) -> 0.02 Phosphatidylglycerol (Ecoli) + Phosphate  (cytosol)
   Genes: (pgpA [b0418]) or (pgpB [b1278])

14. Cardiolipin Synthase (E.coli)
   0.04 Phosphatidylglycerol (Ecoli) <-> 0.02 Cardiolipin (Ecoli) + Glycerol  (cytosol)
   Genes: clsA [b1249]

15. Phosphatidylserine syntase (Ecoli), EC 2.7.8.8
   0.02 CDPdiacylglycerol (E coli) + L-Serine <-> CMP + H+ + 0.02 phosphatidylserine (Ecoli)  (cytosol)
   Genes: pssA [b2585]

16. Phosphatidylserine decarboxylase (Ecoli), EC 4.1.1.65
   H+ + 0.02 phosphatidylserine (Ecoli) -> CO2 + 0.02 Phosphatidylethanolamine (ecoli)  (cytosol)
   Genes: psd [b4160]

17. Fatty acid biosynthesis (n-C14:1)
   Acetoacetyl-ACP + 16 H+ + 5 Malonyl-[acyl-carrier protein] + 11 NADPH -> 5 acyl carrier protein + 5 CO2 + 6 H2O + 11 NADP+ + cis-tetradec-7-enoyl-[acyl-carrier protein] (n-C14:1)  (cytosol)
   Genes: (fabB [b2323]) and (fabZ [b0180]) and (fabA [b0954]) and (fabI [b1288]) and (fabG [b1093])

18. Fatty acid biosynthesis (n-C16:0)
   Acetoacetyl-ACP + 20 H+ + 6 Malonyl-[acyl-carrier protein] + 14 NADPH -> 6 acyl carrier protein + 6 CO2 + 7 H2O + 14 NADP+ + Palmitoyl-ACP (n-C16:0ACP)  (cytosol)
   Genes: (fabZ [b0180]) and (fabF [b1095]) and (fabI [b1288]) and (fabG [b1093]) or (fabB [b2323]) and (fabZ [b0180]) and (fabI [b1288]) and (fabG [b1093]) or (fabB [b2323]) and (fabA [b0954]) and (fabI [b1288]) and (fabG [b1093]) or (fabA [b0954]) and (fabF [b1095]) and (fabI [b1288]) and (fabG [b1093])

19. Fatty acid biosynthesis (n-C16:1)
   Acetoacetyl-ACP + 19 H+ + 6 Malonyl-[acyl-carrier protein] + 13 NADPH -> 6 acyl carrier protein + 6 CO2 + 7 H2O + cis-hexadec-9-enoyl-[acyl-carrier protein] (n-C16:1) + 13 NADP+  (cytosol)
   Genes: (fabB [b2323]) and (fabZ [b0180]) and (fabA [b0954]) and (fabG [b1093]) and (fabI [b1288])

20. Fatty acid biosynthesis (n-C18:1)
   Acetoacetyl-ACP + 22 H+ + 7 Malonyl-[acyl-carrier protein] + 15 NADPH -> 7 acyl carrier protein + 7 CO2 + 8 H2O + 15 NADP+ + cis-octadec-11-enoyl-[acyl-carrier protein] (n-C18:1)  (cytosol)
   Genes: (fabB [b2323]) and (fabZ [b0180]) and (fabA [b0954]) and (fabF [b1095]) and (fabG [b1093]) and (fabI [b1288])

21. _3-hydroxy-myristoyl-ACP synthesis
   Dodecanoyl-ACP (n-C12:0ACP) + 2 H+ + Malonyl-[acyl-carrier protein] + NADPH -> (R)-3-Hydroxytetradecanoyl-[acyl-carrier protein] + acyl carrier protein + CO2 + NADP+  (cytosol)
   Genes: (fabB [b2323]) and (fabG [b1093]) or (fabF [b1095]) and (fabG [b1093])

22. beta-ketoacyl-ACP synthase (2), EC 2.3.1.180
   Acetyl-CoA + H+ + Malonyl-[acyl-carrier protein] -> Acetoacetyl-ACP + CO2 + CoA  (cytosol)
   Genes: fabH [b1091]

23. Malonyl-ACP decarboxylase, EC 2.3.1, 4.1.1.87
   H+ + Malonyl-[acyl-carrier protein] -> Acetyl-ACP + CO2  (cytosol)
   Genes: fabB [b2323]

24. Fatty acid oxidation (n-C16:0)
   ATP + 8 CoA + 7 FAD + 7 H2O + Hexadecanoate (n-C16:0) + 7 NAD+ -> 8 Acetyl-CoA + AMP + 7 FADH2 + 7 H+ + 7 NADH + Diphosphate  (cytosol)
   Genes: (fadD [b1805]) and (fadA [b3845]) and (fadE [b0221]) and (fadB [b3846])

25. Fatty acid oxidation (octadecanoate)
   ATP + 9 CoA + 8 FAD + 8 H2O + 8 NAD+ + octadecanoate (n-C18:0) -> 9 Acetyl-CoA + AMP + 8 FADH2 + 8 H+ + 8 NADH + Diphosphate  (cytosol)
   Genes: (fadD [b1805]) and (fadA [b3845]) and (fadE [b0221]) and (fadB [b3846])

Subsystem: Membrane Lipid Metabolism